AGORA2 Blautia torques ERR1022291: Exchange/demand reaction
Organism: Blautia torques ERR1022291
161 reactions and 120 genes.

1. Demand for ATP, Cytosolic (DM_atp_c_)
   ATP + H2O => ADP + H+ + phosphate  (cytosol)

2. DNA replication (dreplication)
   => DNA replication  (cytosol)
   Genes: ERR1022291.contigs.RAST.CDS.1415 and ERR1022291.contigs.RAST.CDS.2753 and unknown gene and (ERR1022291.contigs.RAST.CDS.3221 or ERR1022291.contigs.RAST.CDS.2490 or ERR1022291.contigs.RAST.CDS.1223 or ERR1022291.contigs.RAST.CDS.3135) and (ERR1022291.contigs.RAST.CDS.2548 or ERR1022291.contigs.RAST.CDS.905) and (ERR1022291.contigs.RAST.CDS.589 or ERR1022291.contigs.RAST.CDS.2647 or ERR1022291.contigs.RAST.CDS.1280 or ERR1022291.contigs.RAST.CDS.1352) and unknown gene and ERR1022291.contigs.RAST.CDS.1383 and ERR1022291.contigs.RAST.CDS.2552 and ERR1022291.contigs.RAST.CDS.1706 and (ERR1022291.contigs.RAST.CDS.1756 or ERR1022291.contigs.RAST.CDS.2196) and ERR1022291.contigs.RAST.CDS.1606 and (ERR1022291.contigs.RAST.CDS.2549 or ERR1022291.contigs.RAST.CDS.906) and (ERR1022291.contigs.RAST.CDS.511 or ERR1022291.contigs.RAST.CDS.1219 or ERR1022291.contigs.RAST.CDS.3113) and ERR1022291.contigs.RAST.CDS.2229 and unknown gene and (ERR1022291.contigs.RAST.CDS.1834 or ERR1022291.contigs.RAST.CDS.2456 or ERR1022291.contigs.RAST.CDS.1880 or ERR1022291.contigs.RAST.CDS.402) and ERR1022291.contigs.RAST.CDS.2754 and ERR1022291.contigs.RAST.CDS.328 and ERR1022291.contigs.RAST.CDS.2909 and unknown gene and ERR1022291.contigs.RAST.CDS.108 and ERR1022291.contigs.RAST.CDS.2553

3. Protein biosynthesis (pbiosynthesis)
   => Protein biosynthesis  (cytosol)
   Genes: ERR1022291.contigs.RAST.CDS.909 and ERR1022291.contigs.RAST.CDS.1599 and ERR1022291.contigs.RAST.CDS.1442 and ERR1022291.contigs.RAST.CDS.2052 and ERR1022291.contigs.RAST.CDS.2057 and ERR1022291.contigs.RAST.CDS.2062 and ERR1022291.contigs.RAST.CDS.2061 and ERR1022291.contigs.RAST.CDS.1136 and ERR1022291.contigs.RAST.CDS.2091 and ERR1022291.contigs.RAST.CDS.3134 and ERR1022291.contigs.RAST.CDS.2681 and ERR1022291.contigs.RAST.CDS.2051 and ERR1022291.contigs.RAST.CDS.2064 and ERR1022291.contigs.RAST.CDS.550 and ERR1022291.contigs.RAST.CDS.2063 and ERR1022291.contigs.RAST.CDS.2093 and ERR1022291.contigs.RAST.CDS.2037 and ERR1022291.contigs.RAST.CDS.504 and ERR1022291.contigs.RAST.CDS.575 and ERR1022291.contigs.RAST.CDS.1610 and ERR1022291.contigs.RAST.CDS.2055 and unknown gene and ERR1022291.contigs.RAST.CDS.2213 and ERR1022291.contigs.RAST.CDS.1077 and ERR1022291.contigs.RAST.CDS.2047 and ERR1022291.contigs.RAST.CDS.2049 and ERR1022291.contigs.RAST.CDS.2044 and ERR1022291.contigs.RAST.CDS.505 and ERR1022291.contigs.RAST.CDS.895 and ERR1022291.contigs.RAST.CDS.549 and ERR1022291.contigs.RAST.CDS.865 and ERR1022291.contigs.RAST.CDS.2306 and ERR1022291.contigs.RAST.CDS.2056 and ERR1022291.contigs.RAST.CDS.2058 and ERR1022291.contigs.RAST.CDS.3034 and ERR1022291.contigs.RAST.CDS.2021 and ERR1022291.contigs.RAST.CDS.1073 and ERR1022291.contigs.RAST.CDS.361 and ERR1022291.contigs.RAST.CDS.2035 and ERR1022291.contigs.RAST.CDS.1757 and ERR1022291.contigs.RAST.CDS.2060 and (ERR1022291.contigs.RAST.CDS.2095 or ERR1022291.contigs.RAST.CDS.1135) and ERR1022291.contigs.RAST.CDS.2039 and ERR1022291.contigs.RAST.CDS.2059 and ERR1022291.contigs.RAST.CDS.2045 and ERR1022291.contigs.RAST.CDS.3132 and ERR1022291.contigs.RAST.CDS.360 and ERR1022291.contigs.RAST.CDS.1055 and ERR1022291.contigs.RAST.CDS.2038 and ERR1022291.contigs.RAST.CDS.506 and ERR1022291.contigs.RAST.CDS.2050 and ERR1022291.contigs.RAST.CDS.523 and ERR1022291.contigs.RAST.CDS.707 and ERR1022291.contigs.RAST.CDS.2040 and ERR1022291.contigs.RAST.CDS.1972 and ERR1022291.contigs.RAST.CDS.500 and ERR1022291.contigs.RAST.CDS.1710 and ERR1022291.contigs.RAST.CDS.2567 and ERR1022291.contigs.RAST.CDS.2554 and ERR1022291.contigs.RAST.CDS.1863 and ERR1022291.contigs.RAST.CDS.866 and ERR1022291.contigs.RAST.CDS.3035 and ERR1022291.contigs.RAST.CDS.2054 and ERR1022291.contigs.RAST.CDS.1413 and ERR1022291.contigs.RAST.CDS.522 and ERR1022291.contigs.RAST.CDS.244 and ERR1022291.contigs.RAST.CDS.599 and ERR1022291.contigs.RAST.CDS.2132 and unknown gene and ERR1022291.contigs.RAST.CDS.2048 and ERR1022291.contigs.RAST.CDS.2092 and ERR1022291.contigs.RAST.CDS.2683 and unknown gene and ERR1022291.contigs.RAST.CDS.2053 and ERR1022291.contigs.RAST.CDS.2926 and ERR1022291.contigs.RAST.CDS.3136 and ERR1022291.contigs.RAST.CDS.2046

4. RNA transcription (rtranscription)
   => RNA transcription  (cytosol)
   Genes: ERR1022291.contigs.RAST.CDS.2036 and (ERR1022291.contigs.RAST.CDS.1833 or ERR1022291.contigs.RAST.CDS.3218) and ERR1022291.contigs.RAST.CDS.3127 and unknown gene and ERR1022291.contigs.RAST.CDS.903 and ERR1022291.contigs.RAST.CDS.3208 and ERR1022291.contigs.RAST.CDS.508 and ERR1022291.contigs.RAST.CDS.1074 and ERR1022291.contigs.RAST.CDS.1608 and unknown gene and ERR1022291.contigs.RAST.CDS.2555 and ERR1022291.contigs.RAST.CDS.509 and ERR1022291.contigs.RAST.CDS.1707

Boundary reactions, cytosol, leaves the system: 2-(Hydroxymethyl)phenol; 4-Hydroxy-benzyl alcohol; 5-deoxyribose; 5-Methylthio-D-ribose; Hydroquinone; Biotin.

Boundary reactions, cytosol, both ways: 4,5-dihydroxy-2,3-pentanedione; Produced biomass; Peptidoglycan polymer (n-1 subunits).

Boundary reactions, extracellular space, both ways: meso-2,6-Diaminoheptanedioate; 4-Aminobenzoate; protein-linked serine or threonine residue (O-glycosylation site); T antigen (core 1); Tn antigen; Acetate; Acetaldehyde; N-acetyl-D-galactosamine; N-acetyl-D-glucosamine; N-acetylneuraminate; Adenine; Adenosylcobalamin; D-alanine; L-alanine; L-alanyl-L-aspartate; L-alanyl-L-glutamine; L-alanyl-L-glutamate; L-alanylglycine; L-alanyl-L-histidine; L-alanyl-L-leucine; L-alanyl-L-threonine; Allantoin; L-arabinose; Arbutin; L-arginine; L-asparagine; L-aspartate; Biotin; calcium(2+); Cob(I)alamin; Cob(II)alamin; Cadmium; cellobiose; L-cysteinylglycine; Chloride; Carbon dioxide; Co2+; Core 2; Core 3; Core 4; Core 5; Core 6; Core 7; Core 8; chromate; cytosine; Cu2+; L-cysteine; laurate; Dextrin; 2-deoxy-D-ribose; disialyl-T antigen; Ethanol; F1alpha; Fe2+; Fe3+; Folate; Formate; D-Fructose; Fumarate; D-Galactose; galactitol; D-Glucosamine; D-glucose; L-glutamine; L-glutamate; Glycine; Glycyl-L-asparagine; Glycyl-L-aspartate; Glycerol; Gly-Cys; Glycyl-L-glutamine; Glycyl-L-glutamate; Glycylleucine; Glycyl-L-methionine; Glycylphenylalanine; Glycylproline; Glycyl-L-tyrosine; GlcNAc-alpha-1,4-Core 1; GlcNAc-alpha-1,4-Core 2; Guanine; proton; Hydrogen; Water; Hg2+; L-histidine; Hypoxanthine; L-isoleucine; potassium; D-lactate; L-lactate; Lactose; L-leucine; L-lysine; Maltose; Maltohexaose; maltotriose; D-Mannose; mannotriose (beta-1,4); Melibiose; D-Methionine; L-methionine; L-methionyl-L-alanine; L-methionine-R-sulfoxide; L-Methionine Sulfoxide; magnesium; Mn2+; D-Mannitol; Menaquinone 7; Menaquinone 8; Sodium; Nicotinate; Ammonium; O2; octadecanoate (n-C18:0); Ornithine; Lead; L-phenylalanine; Protoheme; hydrogenphosphate; (R)-Pantothenate; L-proline; Putrescine; Pyridoxamine; Pyridoxine; D-ribose; Riboflavin; sialyl-T antigen; sialyl-Tn antigen; Salicin; D-glucitol; L-serine; sulfate; Spermidine; Stachyose; Succinate; Sucrose; Thiamin; L-threonine; Trehalose; L-tryptophan; tetradecanoate (n-C14:0); L-tyrosine; uracil; L-valine; Xanthine; aldehydo-D-xylose; Zinc.

Genes: ERR1022291.contigs.RAST.CDS.1415, ERR1022291.contigs.RAST.CDS.2753, ERR1022291.contigs.RAST.CDS.3221, ERR1022291.contigs.RAST.CDS.2490, ERR1022291.contigs.RAST.CDS.1223, ERR1022291.contigs.RAST.CDS.3135, ERR1022291.contigs.RAST.CDS.2548, ERR1022291.contigs.RAST.CDS.905, ERR1022291.contigs.RAST.CDS.589, ERR1022291.contigs.RAST.CDS.2647, ERR1022291.contigs.RAST.CDS.1280, ERR1022291.contigs.RAST.CDS.1352, ERR1022291.contigs.RAST.CDS.1383, ERR1022291.contigs.RAST.CDS.2552, ERR1022291.contigs.RAST.CDS.1706, ERR1022291.contigs.RAST.CDS.1756, ERR1022291.contigs.RAST.CDS.2196, ERR1022291.contigs.RAST.CDS.1606, ERR1022291.contigs.RAST.CDS.2549, ERR1022291.contigs.RAST.CDS.906, ERR1022291.contigs.RAST.CDS.511, ERR1022291.contigs.RAST.CDS.1219, ERR1022291.contigs.RAST.CDS.3113, ERR1022291.contigs.RAST.CDS.2229, ERR1022291.contigs.RAST.CDS.1834, ERR1022291.contigs.RAST.CDS.2456, ERR1022291.contigs.RAST.CDS.1880, ERR1022291.contigs.RAST.CDS.402, ERR1022291.contigs.RAST.CDS.2754, ERR1022291.contigs.RAST.CDS.328, ERR1022291.contigs.RAST.CDS.2909, ERR1022291.contigs.RAST.CDS.108, ERR1022291.contigs.RAST.CDS.2553, ERR1022291.contigs.RAST.CDS.909, ERR1022291.contigs.RAST.CDS.1599, ERR1022291.contigs.RAST.CDS.1442, ERR1022291.contigs.RAST.CDS.2052, ERR1022291.contigs.RAST.CDS.2057, ERR1022291.contigs.RAST.CDS.2062, ERR1022291.contigs.RAST.CDS.2061, ERR1022291.contigs.RAST.CDS.1136, ERR1022291.contigs.RAST.CDS.2091, ERR1022291.contigs.RAST.CDS.3134, ERR1022291.contigs.RAST.CDS.2681, ERR1022291.contigs.RAST.CDS.2051, ERR1022291.contigs.RAST.CDS.2064, ERR1022291.contigs.RAST.CDS.550, ERR1022291.contigs.RAST.CDS.2063, ERR1022291.contigs.RAST.CDS.2093, ERR1022291.contigs.RAST.CDS.2037, ERR1022291.contigs.RAST.CDS.504, ERR1022291.contigs.RAST.CDS.575, ERR1022291.contigs.RAST.CDS.1610, ERR1022291.contigs.RAST.CDS.2055, ERR1022291.contigs.RAST.CDS.2213, ERR1022291.contigs.RAST.CDS.1077, ERR1022291.contigs.RAST.CDS.2047, ERR1022291.contigs.RAST.CDS.2049, ERR1022291.contigs.RAST.CDS.2044, ERR1022291.contigs.RAST.CDS.505, ERR1022291.contigs.RAST.CDS.895, ERR1022291.contigs.RAST.CDS.549, ERR1022291.contigs.RAST.CDS.865, ERR1022291.contigs.RAST.CDS.2306, ERR1022291.contigs.RAST.CDS.2056, ERR1022291.contigs.RAST.CDS.2058, ERR1022291.contigs.RAST.CDS.3034, ERR1022291.contigs.RAST.CDS.2021, ERR1022291.contigs.RAST.CDS.1073, ERR1022291.contigs.RAST.CDS.361, ERR1022291.contigs.RAST.CDS.2035, ERR1022291.contigs.RAST.CDS.1757, ERR1022291.contigs.RAST.CDS.2060, ERR1022291.contigs.RAST.CDS.2095, ERR1022291.contigs.RAST.CDS.1135, ERR1022291.contigs.RAST.CDS.2039, ERR1022291.contigs.RAST.CDS.2059, ERR1022291.contigs.RAST.CDS.2045, ERR1022291.contigs.RAST.CDS.3132, ERR1022291.contigs.RAST.CDS.360, ERR1022291.contigs.RAST.CDS.1055, ERR1022291.contigs.RAST.CDS.2038, ERR1022291.contigs.RAST.CDS.506, ERR1022291.contigs.RAST.CDS.2050, ERR1022291.contigs.RAST.CDS.523, ERR1022291.contigs.RAST.CDS.707, ERR1022291.contigs.RAST.CDS.2040, ERR1022291.contigs.RAST.CDS.1972, ERR1022291.contigs.RAST.CDS.500, ERR1022291.contigs.RAST.CDS.1710, ERR1022291.contigs.RAST.CDS.2567, ERR1022291.contigs.RAST.CDS.2554, ERR1022291.contigs.RAST.CDS.1863, ERR1022291.contigs.RAST.CDS.866, ERR1022291.contigs.RAST.CDS.3035, ERR1022291.contigs.RAST.CDS.2054, ERR1022291.contigs.RAST.CDS.1413, ERR1022291.contigs.RAST.CDS.522, ERR1022291.contigs.RAST.CDS.244, ERR1022291.contigs.RAST.CDS.599, ERR1022291.contigs.RAST.CDS.2132, ERR1022291.contigs.RAST.CDS.2048, ERR1022291.contigs.RAST.CDS.2092, ERR1022291.contigs.RAST.CDS.2683, ERR1022291.contigs.RAST.CDS.2053, ERR1022291.contigs.RAST.CDS.2926, ERR1022291.contigs.RAST.CDS.3136, ERR1022291.contigs.RAST.CDS.2046, ERR1022291.contigs.RAST.CDS.2036, ERR1022291.contigs.RAST.CDS.1833, ERR1022291.contigs.RAST.CDS.3218, ERR1022291.contigs.RAST.CDS.3127, ERR1022291.contigs.RAST.CDS.903, ERR1022291.contigs.RAST.CDS.3208, ERR1022291.contigs.RAST.CDS.508, ERR1022291.contigs.RAST.CDS.1074, ERR1022291.contigs.RAST.CDS.1608, ERR1022291.contigs.RAST.CDS.2555, ERR1022291.contigs.RAST.CDS.509, ERR1022291.contigs.RAST.CDS.1707